Path2Models BMID000000140748: Novobiocin biosynthesis
Organism: Burkholderia pseudomallei MSHR346
2 reactions and 5 genes.
The model assigns no subsystems; reactions are grouped by the KEGG pathway of their KEGG reaction, so a group may be only a fragment of its pathway. Arrows are two-way because the pipeline did not curate directions.

reaction | equation | compartment | EC | gene rule | PMID
L-tyrosine:2-oxoglutarate aminotransferase | 2-oxoglutarate + L-tyrosine zwitterion ⇌ 3-(4-hydroxyphenyl)pyruvate + L-glutamate | intracellular | 2.6.1.1, 2.6.1.5, 2.6.1.57, 2.6.1.9 | GBP346_A0493 or GBP346_A2039 or GBP346_A3850 or MetaCyc_GHVQ_1180_MONOMER | -
Prephenate:NAD+ oxidoreductase(decarboxylating) | prephenate + NAD(+) ⇌ NADH(2-) + CO(2) + 3-(4-hydroxyphenyl)pyruvate | intracellular | 1.3.1.12, 1.3.1.43, 1.3.1.52 | MetaCyc_GHVQ_3057_MONOMER | -

Genes: GBP346_A0493, GBP346_A2039, GBP346_A3850, MetaCyc_GHVQ_1180_MONOMER, MetaCyc_GHVQ_3057_MONOMER